Citric acid cycle in Dietzia cinnamea P4
Subsystem of AGORA 1.03 Dietzia cinnamea P4, a genome-scale metabolic model of Dietzia cinnamea P4. It holds 20 reactions and 19 genes.

1. Aconitase, EC 4.2.1.3
   Citrate <=> Isocitrate  (cytosol)
   Genes: unknown genes and (g.28335.CDS.2463 or g.28335.CDS.2489) and g.28335.CDS.2489

2. aconitase (half-reaction B, Isocitrate hydro-lyase), EC 4.2.1.3
   cis-Aconitate + Water <=> Isocitrate  (cytosol)
   Genes: g.28335.CDS.2489 and (g.28335.CDS.2463 or g.28335.CDS.2489)

3. Isocitrate lyase, EC 4.1.3.1
   Isocitrate => glyoxylate + Succinate  (cytosol)
   Genes: g.28335.CDS.413

4. succinate dehydrogenase, EC 1.3.5.1
   Flavin adenine dinucleotide oxidized + Succinate <=> Flavin adenine dinucleotide reduced + Fumarate  (cytosol)
   Genes: g.28335.CDS.1985 or g.28335.CDS.1138 or (g.28335.CDS.1431 and g.28335.CDS.1251 and unknown gene)

5. fumarate reductase
   Fumarate + Menaquinol 8 => Menaquinone 8 + Succinate  (cytosol)
   Genes: g.28335.CDS.1251 or (unknown gene and g.28335.CDS.1138 and unknown genes and g.28335.CDS.1985) or (g.28335.CDS.1251 and g.28335.CDS.1431)

6. Malate dehydrogenase (menaquinone 8 as acceptor)
   (S)-malate(2-) + Menaquinone 8 => Menaquinol 8 + Oxaloacetate  (cytosol)
   Genes: g.28335.CDS.977

7. Malate Dehydrogenase, EC 1.1.1.299, 1.1.1.37
   (S)-malate(2-) + Nicotinamide adenine dinucleotide <=> proton + Nicotinamide adenine dinucleotide - reduced + Oxaloacetate  (cytosol)
   Genes: g.28335.CDS.1079 or g.28335.CDS.1079

8. ITP oxaloacetate carboxy lyase adding ITP phosphoenolpyruvate forming, irreversible
   ITP(3-) + Oxaloacetate => carbon dioxide + IDP(3-) + Phosphoenolpyruvate  (cytosol)
   Genes: g.28335.CDS.2269

9. Oxaloacetate synthase, reversible
   Citrate + Coenzyme A + proton <=> Acetyl-CoA + Water + Oxaloacetate  (cytosol)
   Genes: g.28335.CDS.1988 or g.28335.CDS.1416

10. succinate dehydrogenase (irreversible)
   Ubiquinone-8 + Succinate => Fumarate + Ubiquinol-8  (cytosol)
   Genes: g.28335.CDS.1251 or unknown genes and g.28335.CDS.1985 and unknown genes and g.28335.CDS.1138) or (g.28335.CDS.1431 and g.28335.CDS.1251)

11. fumarate reductase, EC 1.3.99.1
   2-Demethylmenaquinol 8 + Fumarate => 2-Demethylmenaquinone 8 + Succinate  (cytosol)
   Genes: g.28335.CDS.1251 or unknown genes and g.28335.CDS.1985 and unknown gene and g.28335.CDS.1138 and unknown gene) or (g.28335.CDS.1431 and g.28335.CDS.1251)

12. succinyl-CoA synthetase (ADP-forming), EC 6.2.1.5
   ATP + Coenzyme A + Succinate <=> ADP + hydrogenphosphate + Succinyl-CoA  (cytosol)
   Genes: g.28335.CDS.828 and g.28335.CDS.744

13. 2-oxoglutarate synthase (rev)
   carbon dioxide + Reduced ferredoxin + Succinyl-CoA <=> 2-Oxoglutarate + Coenzyme A + Oxidized ferredoxin + proton  (cytosol)
   Genes: g.28335.CDS.1523 or g.28335.CDS.1040

14. fumarate reductase
   Fumarate + Ubiquinol-8 => Ubiquinone-8 + Succinate  (cytosol)

15. Fumarase, EC 4.2.1.2
   Fumarate + Water <=> (S)-malate(2-)  (cytosol)
   Genes: g.28335.CDS.2978 or g.28335.CDS.2478

16. (S)-Malate:FAD oxidoreductase, irreversible
   Flavin adenine dinucleotide oxidized + (S)-malate(2-) => Flavin adenine dinucleotide reduced + Oxaloacetate  (cytosol)
   Genes: g.28335.CDS.977

17. Malate dehydrogenase (ubiquinone 8 as acceptor)
   (S)-malate(2-) + Ubiquinone-8 => Oxaloacetate + Ubiquinol-8  (cytosol)
   Genes: g.28335.CDS.977

18. aconitase (half-reaction A, Citrate hydro-lyase), EC 4.2.1.3
   Citrate <=> cis-Aconitate + Water  (cytosol)
   Genes: (g.28335.CDS.2489 or g.28335.CDS.2463) and g.28335.CDS.2489

19. Citrate Lyase, EC 4.1.3.6
   Citrate => acetate + Oxaloacetate  (cytosol)
   Genes: g.28335.CDS.2640

20. succinate dehyrdogenase
   Flavin adenine dinucleotide reduced + Ubiquinone-8 <=> Flavin adenine dinucleotide oxidized + Ubiquinol-8  (cytosol)
   Genes: (g.28335.CDS.1431 and g.28335.CDS.1251) or g.28335.CDS.1985 or g.28335.CDS.1138

Genes: g.28335.CDS.2463, g.28335.CDS.2489, g.28335.CDS.2640, g.28335.CDS.1251, g.28335.CDS.1138, g.28335.CDS.1985, g.28335.CDS.1431, g.28335.CDS.2978, g.28335.CDS.2478, g.28335.CDS.413, g.28335.CDS.977, g.28335.CDS.1079, g.28335.CDS.2269, g.28335.CDS.1988, g.28335.CDS.1416, g.28335.CDS.1523, g.28335.CDS.1040, g.28335.CDS.828, g.28335.CDS.744